A KEGG organism pathway
Organism: Streptomyces sp. PBH53 (Prokaryotes > Bacteria > Actinomycetota > Streptomyces)
The steps and any description are KEGG's general ones. This genome's genes are matched to them by orthology.

## Reaction sequence 1 (genes listed for only part of it)
Step 1: Sedoheptulose 7-phosphate <=> D-glycero-beta-D-manno-Heptose 7-phosphate (R05645, EC 5.3.1.28). Catalysed by D-sedoheptulose 7-phosphate isomerase: QR97_28555.
Step 2: D-glycero-beta-D-manno-Heptose 7-phosphate => D-glycero-beta-D-manno-Heptose 1,7-bisphosphate. ATP + D-glycero-beta-D-manno-Heptose 7-phosphate <=> ADP + D-glycero-beta-D-manno-Heptose 1,7-bisphosphate (R05646, EC 2.7.1.167). Catalysed by D-beta-D-heptose 7-phosphate kinase / D-beta-D-heptose 1-phosphate adenosyltransferase: QR97_28550.
Step 3: D-glycero-beta-D-manno-Heptose 1,7-bisphosphate => D-glycero-beta-D-manno-Heptose 1-phosphate. Reaction R05647. No gene is listed for this step.
Step 4: D-glycero-beta-D-manno-Heptose 1-phosphate => ADP-D-glycero-beta-D-manno-heptose. ATP + D-glycero-beta-D-manno-Heptose 1-phosphate <=> Diphosphate + ADP-D-glycero-beta-D-manno-heptose (R05644, EC 2.7.7.70). Catalysed by D-beta-D-heptose 7-phosphate kinase / D-beta-D-heptose 1-phosphate adenosyltransferase: QR97_28550.
Step 5: ADP-D-glycero-beta-D-manno-heptose => ADP-L-glycero-beta-D-manno-heptose. Reaction R05176. No gene is listed for this step.

## Reaction sequence 2 (genes listed for only part of it)
Step 1: UDP-N-acetyl-alpha-D-glucosamine => UDP-N-acetyl-2-amino-2-deoxy-D-glucuronate. UDP-N-acetyl-alpha-D-glucosamine + 2 NAD+ + H2O <=> UDP-N-acetyl-2-amino-2-deoxy-D-glucuronate + 2 NADH + 2 H+ (R00421, EC 1.1.1.136). Catalysed by UDP-N-acetyl-D-glucosamine dehydrogenase: QR97_05630, QR97_07515, QR97_33805.
Step 2: UDP-N-acetyl-2-amino-2-deoxy-D-glucuronate <=> UDP-N-acetyl-D-galactosaminuronic acid (R08706, EC 5.1.3.45). Catalysed by UDP-N-acetylglucosamine/UDP-N-acetyl-alpha-D-glucosaminouronate 4-epimerase: QR97_33810.
Step 3: From the substrate of step 1: UDP-N-acetyl-alpha-D-glucosamine <=> UDP-N-acetyl-D-galactosamine (R00418, EC 5.1.3.7). Catalysed by UDP-N-acetylglucosamine/UDP-N-acetyl-alpha-D-glucosaminouronate 4-epimerase: QR97_33810.
Step 4: UDP-N-acetyl-D-galactosamine => UDP-N-acetyl-D-galactosaminuronic acid. Reaction R06894. No gene is listed for this step.

## Reaction sequence 3 (genes listed for only part of it)
Step 1: D-Glucose 1-phosphate => dTDP-glucose. dTTP + D-Glucose 1-phosphate <=> Diphosphate + dTDP-glucose (R02328, EC 2.7.7.24). Catalysed by glucose-1-phosphate thymidylyltransferase: QR97_38810.
Step 2: dTDP-glucose => dTDP-4-oxo-6-deoxy-D-glucose. dTDP-glucose <=> dTDP-4-oxo-6-deoxy-D-glucose + H2O (R06513, EC 4.2.1.46). Catalysed by dTDP-glucose 4,6-dehydratase: QR97_28590.
Step 3: dTDP-4-oxo-6-deoxy-D-glucose => dTDP-4-dehydro-beta-L-rhamnose. Reaction R06514. No gene is listed for this step.
Step 4: dTDP-4-dehydro-beta-L-rhamnose => dTDP-L-rhamnose. Reaction R02777. No gene is listed for this step.

## Further reactions
  UDP-glucose => UDP-glucuronate. UDP-glucose + H2O + 2 NAD+ <=> UDP-glucuronate + 2 NADH + 2 H+ (R00286, EC 1.1.1.22). Catalysed by UDPglucose 6-dehydrogenase: QR97_00430, QR97_30395.
  N-Acetyl-D-mannosamine 6-phosphate <=> N-Acetylneuraminate 9-phosphate. N-Acetylneuraminate 9-phosphate + Orthophosphate <=> N-Acetyl-D-mannosamine 6-phosphate + Phosphoenolpyruvate + H2O (R04435, EC 2.5.1.56). Catalysed by N-acetylneuraminate synthase: QR97_14440.
  Sedoheptulose 7-phosphate <=> D-glycero-alpha-D-manno-Heptose 7-phosphate (R09769, EC 5.3.1.28). Catalysed by D-sedoheptulose 7-phosphate isomerase: QR97_28555.
  N-Acetyl-D-mannosamine => N-Acetylneuraminate. N-Acetylneuraminate + Orthophosphate <=> N-Acetyl-D-mannosamine + Phosphoenolpyruvate + H2O (R01804, EC 2.5.1.56). Catalysed by N-acetylneuraminate synthase: QR97_14440.
  D-Mannose 1-phosphate <=> GDP-mannose. GTP + D-Mannose 1-phosphate <=> Diphosphate + GDP-mannose (R00885, EC 2.7.7.13). Catalysed by mannose-1-phosphate guanylyltransferase: QR97_00490; mannose-1-phosphate guanylyltransferase / phosphomannomutase: QR97_30875.
  D-Glucose 1-phosphate <=> UDP-glucose. UTP + D-Glucose 1-phosphate <=> Diphosphate + UDP-glucose (R00289, EC 2.7.7.9). Catalysed by UTP--glucose-1-phosphate uridylyltransferase: QR97_24365.
  N-Acetyl-alpha-D-glucosamine 1-phosphate => UDP-N-acetyl-alpha-D-glucosamine. UTP + N-Acetyl-alpha-D-glucosamine 1-phosphate <=> Diphosphate + UDP-N-acetyl-alpha-D-glucosamine (R00416, EC 2.7.7.23). Catalysed by bifunctional UDP-N-acetylglucosamine pyrophosphorylase / glucosamine-1-phosphate N-acetyltransferase: glmU (QR97_24070).

## Compounds on the reference map, across all species
UDP-glucose; UDP-N-acetyl-alpha-D-glucosamine; GDP-mannose; D-Glucose 1-phosphate; CMP-N-acetylneuraminate; UDP-glucuronate; D-Ribulose 5-phosphate; UDP-N-acetyl-D-galactosamine; N-Acetylneuraminate; D-Mannose 6-phosphate; GDP-L-fucose; CDP-glucose; D-Mannose 1-phosphate; N-Acetyl-D-mannosamine; dTDP-4-dehydro-beta-L-rhamnose; dTDP-glucose; Ferricytochrome b5; Ferrocytochrome b5; D-Arabinose 5-phosphate; UDP-N-acetyl-D-mannosamine; 3-Deoxy-D-manno-octulosonate; CDP-4-dehydro-6-deoxy-D-glucose; GDP-4-dehydro-6-deoxy-D-mannose; CDP-abequose; UDP-L-rhamnose; UDP-L-iduronate; GDP-6-deoxy-D-talose; GDP-6-deoxy-D-mannose; dTDP-6-deoxy-beta-L-talose; dTDP-L-rhamnose; N-Glycoloyl-neuraminate; CDP-3,6-dideoxy-D-glucose; CDP-3,6-dideoxy-D-mannose; CMP-N-glycoloylneuraminate; UDP-4-dehydro-6-deoxy-D-glucose; CMP-3-deoxy-D-manno-octulosonate; N-Acetyl-D-mannosamine 6-phosphate; dTDP-4-amino-4,6-dideoxy-D-glucose; CDP-4-dehydro-3,6-dideoxy-D-glucose; dTDP-4-amino-4,6-dideoxy-D-galactose; 3-Deoxy-D-manno-octulosonate 8-phosphate; N-Acetyl-alpha-D-glucosamine 1-phosphate; UDP-N-acetyl-2-amino-2-deoxy-D-glucuronate; UDP-2-acetamido-4-dehydro-2,6-dideoxyglucose; UDP-2-acetamido-4-amino-2,4,6-trideoxy-alpha-D-glucose; Sedoheptulose 7-phosphate; dTDP-4-acetamido-4,6-dideoxy-D-glucose; UDP-N-acetyl-D-mannosaminouronate; N-Acetylneuraminate 9-phosphate; ADP-D-glycero-beta-D-manno-heptose; ADP-L-glycero-beta-D-manno-heptose; dTDP-D-fucose; D-glycero-beta-D-manno-Heptose 7-phosphate; D-glycero-beta-D-manno-Heptose 1-phosphate; D-glycero-beta-D-manno-Heptose 1,7-bisphosphate; dTDP-4-oxo-6-deoxy-D-glucose; dTDP-3-oxo-6-deoxy-D-glucose; dTDP-3-amino-3,6-dideoxy-D-glucose; UDP-N-acetyl-D-galactosaminuronic acid; UDP-L-Ara4N; UDP-L-Ara4FN; UDP-L-Ara4O; Undecaprenyl phosphate alpha-L-Ara4FN; Undecaprenyl phosphate alpha-L-Ara4N; CDP-4-dehydro-3,6-dideoxy-D-glucose epimer; CDP-ascarylose; UDP-4-keto-rhamnose; UDP-2,3-diacetamido-2,3-dideoxy-alpha-D-glucuronate; UDP-2,3-diacetamido-2,3-dideoxy-alpha-D-mannuronate; UDP-2-acetamido-2,6-dideoxy-beta-L-arabino-hexos-4-ulose; D-glycero-alpha-D-manno-Heptose 7-phosphate; D-glycero-alpha-D-manno-Heptose 1,7-bisphosphate; D-glycero-alpha-D-manno-Heptose 1-phosphate; GDP-D-glycero-alpha-D-manno-heptose; dTDP-3-amino-3,6-dideoxy-alpha-D-galactopyranose; dTDP-3-dehydro-6-deoxy-alpha-D-galactopyranose; UDP-4-amino-4,6-dideoxy-N-acetyl-beta-L-altrosamine; UDP-2,4-bis(acetamido)-2,4,6-trideoxy-beta-L-altropyranose; 2,4-Bis(acetamido)-2,4,6-trideoxy-beta-L-altropyranose; Pseudaminic acid; CMP-pseudaminic acid; dTDP-3-acetamido-3,6-dideoxy-alpha-D-galactopyranose; UDP-N,N'-diacetylbacillosamine; UDP-2-acetamido-3-amino-2,3-dideoxy-alpha-D-glucuronate; UDP-2-acetamido-2-deoxy-alpha-D-ribo-hex-3-uluronate; dTDP-4-acetamido-4,6-dideoxy-alpha-D-galactose; N,N'-Diacetyllegionaminate; CMP-N,N'-diacetyllegionaminate; 2,4-Diacetamido-2,4,6-trideoxy-D-mannopyranose; GDP-4-dehydro-3,6-dideoxy-alpha-D-mannose; GDP-beta-L-colitose; GDP-4-amino-4,6-dideoxy-alpha-D-mannose; GDP-4-acetamido-4,6-dideoxy-alpha-D-mannose; dTDP-alpha-D-fucofuranose; UDP-2-acetamido-2,6-dideoxy-beta-L-talose; UDP-2-acetamido-2,6-dideoxy-beta-L-lyxo-4-hexulose; UDP-N-acetyl-beta-L-fucosamine; 3-Deoxy-D-glycero-D-galacto-non-2-ulopyranosonate; 3-Deoxy-D-glycero-D-galacto-non-2-ulopyranosonate 9-phosphate; CMP-3-deoxy-D-glycero-D-galacto-non-2-ulopyranosonate; UDP-2-acetamido-2-deoxy-alpha-D-galacturonamide; UDP-2,3-dideoxy-2-acetamido-3-acetamidino-alpha-D-mannuronic acid; UDP-2-acetamido-4-(D-alanylamino)-2,4,6-trideoxy-alpha-D-glucopyranose; UDP-2-acetamido-4-(D-alanylamino)-2,4,6-trideoxy-alpha-D-mannopyranose; 2-Acetamido-4-(D-alanylamino)-2,4,6-trideoxy-D-mannopyranose; 5-N-Acetyl-7-N-(D-alanyl)-legionaminic acid; CMP-5-N-acetyl-7-N-(D-alanyl)-legionaminic acid; UDP-2,4-diacetamido-2,4,6-trideoxy-beta-L-idose; UDP-2,4-diacetamido-2,4,6-trideoxy-beta-L-gulose; 2,4-Diacetamido-2,4,6-trideoxy-beta-L-gulose; 5,7-Diacetamido-3,5,7,9-tetradeoxy-L-glycero-D-galacto-non-2-ulosonic acid; CMP-5,7-diacetamido-3,5,7,9-tetradeoxy-L-glycero-D-galacto-non-2-ulosonic acid; dTDP-3-acetamido-3,6-dideoxy-alpha-D-glucose; UDP-2-acetamido-2,6-dideoxy-alpha-D-galactose; UDP-2-acetamido-2,6-dideoxy-alpha-D-glucose; UDP-2,6-dideoxy-2-acetamidino-beta-L-galactose; UDP-4-amino-4,6-dideoxy-N-acetyl-beta-L-idosamine; GDP-N-formyl-alpha-D-perosamine; UDP-2-acetamido-4-amino-2,4,6-trideoxy-D-galactose; UDP-2-acetamido-2-deoxy-L-altruronic acid; UDP-N-acetyl-alpha-D-xylosamine; UDP-yelosamine

This pathway is O-Antigen nucleotide sugar biosynthesis - Streptomyces sp. PBH53.
KEGG pathway stpb00541
Class: Metabolism > Glycan biosynthesis and metabolism

## Related pathways
  Pentose phosphate pathway; Fructose and mannose metabolism; Amino sugar and nucleotide sugar metabolism
